JB_bin_3_pep (JianfengLiu1/Biohydrogen_GEMs_iMeta): Glycolysis / Gluconeogenesis
Organism: an organism or community that the file does not name
24 reactions and 22 genes.
The model file names no subsystems; reactions are grouped by the subsystem or pathway that their identifiers have in BiGG, VMH, KEGG or MetaCyc, so a group may be only a fragment of its pathway.

1. Enolase, EC 4.2.1.11
   D-Glycerate 2-phosphate ⇌ H2O + Phosphoenolpyruvate  (cytosol)

2. Pyruvate kinase, EC 2.7.1.40
   ADP + H+ + Phosphoenolpyruvate → ATP + Pyruvate  (cytosol)
   Genes: JB_bin_3_GM001102

3. L-lactate dehydrogenase, EC 1.1.1.27
   L-Lactate + NAD+ ⇌ H+ + NADH + Pyruvate  (cytosol)
   Genes: JB_bin_3_GM001729

4. Pyruvate-ferredoxin oxidoreductase, EC 1.2.7.1, 1.2.7.11
   CoA + 2 Oxidized ferredoxin + Pyruvate → Acetyl-CoA + CO2 + 2 Reduced ferredoxin + H+  (cytosol)
   Genes: JB_bin_3_GM000605

5. Glucose-1-phosphatase, EC 3.1.3.10
   D-Glucose 1-phosphate + H2O → D-Glucose + Phosphate  (cytosol)
   Genes: JB_bin_3_GM000478

6. Aldose 1-epimerase (glucose)
   D-Glucose (glc__bD_c) ⇌ D-Glucose (glc__D_c)  (cytosol)
   Genes: JB_bin_3_GM001446

7. Hexokinase (D-glucose:ATP), EC 2.7.1.1, 2.7.1.2
   ATP + D-Glucose → ADP + D-Glucose 6-phosphate + H+  (cytosol)
   Genes: JB_bin_3_GM001282 or JB_bin_3_GM001288

8. Glucose-6-phosphate isomerase, EC 5.3.1.9
   D-Glucose 6-phosphate ⇌ D-Fructose 6-phosphate  (cytosol)
   Genes: JB_bin_3_GM000524

9. Glucose 6 phosphate isomerase, EC 5.3.1.9
   Beta D glucose 6 phosphate ⇌ D-Fructose 6-phosphate  (cytosol)
   Genes: JB_bin_3_GM000524

10. Phosphofructokinase, EC 2.7.1.11
   ATP + D-Fructose 6-phosphate → ADP + D-Fructose 1,6-bisphosphate + H+  (cytosol)
   Genes: JB_bin_3_GM001545

11. Fructose-bisphosphate aldolase, EC 4.1.2.13
   D-Fructose 1,6-bisphosphate ⇌ Dihydroxyacetone phosphate + Glyceraldehyde 3-phosphate  (cytosol)
   Genes: JB_bin_3_GM001157 or JB_bin_3_GM002150

12. Triose-phosphate isomerase, EC 5.3.1.1
   Dihydroxyacetone phosphate ⇌ Glyceraldehyde 3-phosphate  (cytosol)
   Genes: JB_bin_3_GM000536 or JB_bin_3_GM000537

13. Glyceraldehyde-3-phosphate dehydrogenase, EC 1.2.1.12, 1.2.1.59
   Glyceraldehyde 3-phosphate + NAD+ + Phosphate ⇌ 3-Phospho-D-glyceroyl phosphate + H+ + NADH  (cytosol)
   Genes: JB_bin_3_GM000482

14. Glyceraldehyde-3-phosphate dehydrogenase (NAD(P)+) (phosphorylating), EC 1.2.1.13, 1.2.1.59
   3-Phospho-D-glyceroyl phosphate + H+ + NADPH → Glyceraldehyde 3-phosphate + NADP+ + Phosphate  (cytosol)
   Genes: JB_bin_3_GM000482

15. Phosphoglycerate kinase, EC 2.7.2.3
   3-Phospho-D-glycerate + ATP ⇌ 3-Phospho-D-glyceroyl phosphate + ADP  (cytosol)
   Genes: JB_bin_3_GM000536

16. Fructose-bisphosphatase, EC 3.1.3.11
   D-Fructose 1,6-bisphosphate + H2O → D-Fructose 6-phosphate + Phosphate  (cytosol)
   Genes: JB_bin_3_GM000478

17. Glucose-6-phosphateisomerase,glycosome
   Alpha-D-glucose 6 phosphate ⇌ D-Fructose 6-phosphate  (cytosol)
   Genes: JB_bin_3_GM000524

18. Glucose-1-phosphate adenylyltransferase, EC 2.7.7.27
   ATP + D-Glucose 1-phosphate + H+ → ADPglucose + Diphosphate  (cytosol)
   Genes: JB_bin_3_GM002058 or JB_bin_3_GM002059

19. Glucokinase/hexokinase (glc-A)
   ATP + Alpha D-glucose → ADP + Alpha-D-glucose 6 phosphate + H+  (cytosol)
   Genes: JB_bin_3_GM001282 or JB_bin_3_GM001288

20. Phosphoglucomutase, EC 5.4.2.2, 5.4.2.5
   D-Glucose 1-phosphate ⇌ Alpha-D-glucose 6 phosphate  (cytosol)
   Genes: JB_bin_3_GM001050 or JB_bin_3_GM001373

21. Phosphoenolpyruvate carboxykinase (GTP), EC 4.1.1.32
   GTP + Oxaloacetate → CO2 + GDP + Phosphoenolpyruvate  (cytosol)
   Genes: JB_bin_3_GM000996

22. Phosphoglycerate mutase, EC 5.4.2.1, 5.4.2.11, 5.4.2.12
   D-Glycerate 2-phosphate ⇌ 3-Phospho-D-glycerate  (cytosol)
   Genes: JB_bin_3_GM000538 or JB_bin_3_GM002066

23. 1,4-alpha-glucan branching enzyme (glycogen -> bglycogen), EC 2.4.1.18
   Glycogen C6H10O5 → Branching glycogen  (cytosol)
   Genes: JB_bin_3_GM002060

24. Glycogen debranching enzyme (bglycogen -> glycogen), EC 2.4.1.18
   Branching glycogen → Glycogen C6H10O5  (cytosol)